One subsystem of AGORA 1.03 Geobacillus stearothermophilus ATCC 7953, a genome-scale metabolic model of Geobacillus stearothermophilus ATCC 7953: 29 reactions and 26 genes.

1. 2-Hydroxy-3-keto-5-methylthiopentenyl-1-phosphate isomerase
   2-Hydroxy-3-keto-5-methylthiopentenyl-1-phosphate => 2,3-diketo-5-methylthio-1-phosphopentane  (cytosol)
   Genes: g.241233.CDS.1759

2. Acireductone Synthase (Homo Sapiens)
   2,3-diketo-5-methylthio-1-phosphopentane + H2O => 1,2-Dihydroxy-5-(methylthio)pent-1-en-3-one + H+ + phosphate  (cytosol)
   Genes: g.241233.CDS.1216

3. Acireductone Dixoygenase 1 (Homo Sapiens)
   1,2-Dihydroxy-5-(methylthio)pent-1-en-3-one + O2 => 2-keto-4-methylthiobutyrate + Formate + H+  (cytosol)
   Genes: g.241233.CDS.1087

4. 2-keto-4-methylthiobutyrate transamination, EC 2.6.1.5, 2.6.1.57
   2-keto-4-methylthiobutyrate + L-glutamate(1-) => 2-Oxoglutarate + L-methionine  (cytosol)
   Genes: g.241233.CDS.1900

5. Methionine Adenosyltransferase, EC 2.5.1.6
   ATP + H2O + L-methionine => S-Adenosyl-L-methionine + phosphate + Diphosphate  (cytosol)
   Genes: g.241233.CDS.1813

6. S-Adenosyl-L-methionine DNA cytosine-5--methyltransferase
   S-Adenosyl-L-methionine + DNA cytosine => S-Adenosyl-L-homocysteine + DNA 5-methylcytosine + H+  (cytosol)
   Genes: g.241233.CDS.1200

7. S-adenosylhomocysteine nucleosidase reversible, EC 3.2.2.9
   S-Adenosyl-L-homocysteine + H2O <=> Adenine + S-Ribosyl-L-homocysteine  (cytosol)
   Genes: g.241233.CDS.1307 and g.241233.CDS.1307

8. S-ribosylhomocysteine cleavage enzyme, EC 4.4.1.21
   S-Ribosyl-L-homocysteine => 4,5-dihydroxy-2,3-pentanedione + L-homocysteine  (cytosol)
   Genes: g.241233.CDS.1838

9. O-Acetyl-L-homoserine acetate-lyase
   O-Acetyl-L-homoserine + Reduced thioredoxin + thiosulfate(2-) <=> acetate + H+ + L-homocysteine + Sulfite + Oxidized thioredoxin  (cytosol)
   Genes: g.241233.CDS.2315 or g.241233.CDS.1191

10. cysteine synthase (Thiosulfate)
   O-Acetyl-L-serine + Reduced thioredoxin + thiosulfate(2-) <=> acetate + L-cysteine + H+ + Sulfite + Oxidized thioredoxin  (cytosol)
   Genes: g.241233.CDS.1335 or g.241233.CDS.177

11. Cysteine Desulfhydrase, EC 4.4.1.1, 4.4.1.28, 4.4.1.8
   L-cysteine + H2O => Hydrogen sulfide + Ammonium + pyruvate  (cytosol)
   Genes: g.241233.CDS.1845 or g.241233.CDS.914

12. O-acetylhomoserine (thiol)-lyase, EC 2.5.1.49
   O-Acetyl-L-homoserine + Hydrogen sulfide => acetate + H+ + L-homocysteine  (cytosol)
   Genes: g.241233.CDS.2315 or g.241233.CDS.1191

13. Cystathionine Beta-Synthase, EC 4.2.1.22
   L-homocysteine + L-serine => L-cystathionine + H2O  (cytosol)
   Genes: g.241233.CDS.981 or g.241233.CDS.981

14. Cystathionine G-Lyase, EC 4.4.1.1
   L-cystathionine + H2O => 2-Oxobutanoate + L-cysteine + Ammonium  (cytosol)
   Genes: g.241233.CDS.1845

15. O-succinylhomoserine lyase (elimination), reversible, EC 2.5.1.48, 4.2.99.9, 4.3.1
   H2O + O-Succinyl-L-homoserine <=> 2-Oxobutanoate + H+ + Ammonium + Succinate  (cytosol)
   Genes: g.241233.CDS.1191

16. O-succinylhomoserine lyase reversible
   L-cysteine + O-Succinyl-L-homoserine <=> L-cystathionine + H+ + Succinate  (cytosol)
   Genes: g.241233.CDS.1191

17. cystathionine b-lyase, EC 4.4.1.8
   L-cystathionine + H2O => L-homocysteine + Ammonium + pyruvate  (cytosol)
   Genes: g.241233.CDS.914

18. Methionine Synthase, EC 2.1.1.13
   5-Methyltetrahydrofolate + L-homocysteine => H+ + L-methionine + 5,6,7,8-Tetrahydrofolate  (cytosol)
   Genes: g.241233.CDS.594

19. O-Acetyl-L-homoserine succinate-lyase (adding cysteine), EC 2.5.1.48
   O-Acetyl-L-homoserine + L-cysteine => acetate + L-cystathionine + H+  (cytosol)
   Genes: g.241233.CDS.1191

20. cysteine synthase, EC 2.5.1.47, 2.5.1.65
   O-Acetyl-L-serine + Hydrogen sulfide => acetate + L-cysteine + H+  (cytosol)
   Genes: g.241233.CDS.177 or g.241233.CDS.1335

21. O-succinylhomoserine lyase (H2S), irreversible, EC 2.5.1.-, 2.5.1.48
   Hydrogen sulfide + O-Succinyl-L-homoserine => H+ + L-homocysteine + Succinate  (cytosol)
   Genes: g.241233.CDS.2315

22. sulfite reductase (NADPH2), EC 1.8.1.2
   3 H2O + Hydrogen sulfide + 3 NADP+ <=> 5 H+ + 3 NADPH + Sulfite  (cytosol)
   Genes: g.241233.CDS.3143 and g.241233.CDS.3026

23. homoserine O-trans-acetylase, EC 2.3.1.31
   Acetyl-CoA + L-homoserine <=> O-Acetyl-L-homoserine + CoA  (cytosol)
   Genes: g.241233.CDS.1727

24. homoserine O-succinyltransferase, EC 2.3.1.46
   L-homoserine + Succinyl-CoA => CoA + O-Succinyl-L-homoserine  (cytosol)
   Genes: g.241233.CDS.831

25. 3-Mercaptolactate:NAD+ Oxidoreductase
   3-Mercaptolactate + NAD+ <=> H+ + 3-mercaptopyruvate + NADH  (cytosol)
   Genes: g.241233.CDS.2646

26. 3-Mercaptopyruvate Sulfurtransferase, EC 2.8.1.2
   hydrogen cyanide + 3-mercaptopyruvate => H+ + pyruvate + thiocyanate  (cytosol)
   Genes: g.241233.CDS.1808

27. RE3009C
   Phosphoadenosine phosphosulfate + Reduced thioredoxin => 2 H+ + adenosine 3,5-bismonophosphate(4-) + Sulfite + Oxidized thioredoxin  (cytosol)
   Genes: g.241233.CDS.406 and g.241233.CDS.406

28. Serine acetyltransferase (EC 2.3.1.30)
   Acetyl-CoA + L-serine => O-Acetyl-L-serine + CoA  (cytosol)
   Genes: g.241233.CDS.2976

29. L-Serine Ammonia-Lyase Ec:4.3.1.17
   L-serine => Ammonium + pyruvate  (cytosol)
   Genes: g.241233.CDS.1052 and g.241233.CDS.1675

Genes: g.241233.CDS.1307, g.241233.CDS.2315, g.241233.CDS.1191, g.241233.CDS.1200, g.241233.CDS.1845, g.241233.CDS.914, g.241233.CDS.177, g.241233.CDS.1335, g.241233.CDS.981, g.241233.CDS.1087, g.241233.CDS.1216, g.241233.CDS.1759, g.241233.CDS.1727, g.241233.CDS.831, g.241233.CDS.2646, g.241233.CDS.1808, g.241233.CDS.1813, g.241233.CDS.594, g.241233.CDS.406, g.241233.CDS.1838, g.241233.CDS.2976, g.241233.CDS.3143, g.241233.CDS.3026, g.241233.CDS.1900, g.241233.CDS.1052, g.241233.CDS.1675

Subsystem: Methionine and cysteine metabolism